ModelinRefCondition_dgdg183_9_12_15_c (bgoli/cbmpy-dev), a genome-scale metabolic model of an organism or community that the file does not name: subsystems with one or two reactions
The model file names no subsystems; reactions are grouped by the subsystem or pathway that their identifiers have in BiGG, VMH, KEGG or MetaCyc, so a group may be only a fragment of its pathway.

Nucleotide Metabolism
1. CTP synthase (NH3), EC 6.3.4.2
   ATP + Ammonium + UTP → ADP + 2 H+ + Phosphate + CTP  (cytosol)

Peptidoglycan biosynthesis
1. Peptidoglycan subunit synthesis Synechocystis sp. PCC6803
   Undecaprenyl-diphospho-N-acetylmuramoyl-(N-acetylglucosamine)-L-ala-D-glu-meso-2,6-diaminopimeloyl-D-ala-D-ala → H+ + Peptidoglycan subunit of Synechocystis sp. PCC8603 + Undecaprenyl diphosphate  (cytosol)
2. Flypase
   Peptidoglycan subunit of Synechocystis sp. PCC8603 [cytosol] → Peptidoglycan subunit of Synechocystis sp. PCC8603 [periplasm]

Vitamin B6 metabolism
1. pyridoxine oxidase, EC 1.1.3.12, 1.4.3.5
   O2 + Pyridoxine ⇌ Hydrogen peroxide + Pyridoxal  (cytosol)
2. pyridoxine 5'-phosphate oxidase
   O2 + Pyridoxine 5'-phosphate ⇌ Hydrogen peroxide + Pyridoxal 5'-phosphate  (cytosol)

Butanoate metabolism
1. succinate-semialdehyde dehydrogenase (NADP) reversible
   H2O + NADP+ + Succinic semialdehyde ⇌ 2 H+ + NADPH + Succinate  (cytosol)
2. HCO3 equilibration reaction, EC 4.2.1.1
   CO2 + H2O ⇌ H+ + Bicarbonate  (cytosol)

Glyoxylate Metabolism
1. glycerate kinase, EC 2.7.1.31
   ATP + (R)-Glycerate → ADP + H+ + 3-Phospho-D-glycerate  (cytosol)
2. glyoxalate carboligase, EC 4.1.1.47
   H+ + 2 Glyoxylate → CO2 + 2-Hydroxy-3-oxopropanoate  (cytosol)

Cofactor biosynthesis: Vitamin B12
1. Precorrin 5 <=> Precorrin 6X, EC 2.1.1.152
   H2O + S-Adenosyl-L-methionine + Precorrin 5 → H+ + Acetate + S-Adenosyl-L-homocysteine + Precorrin 6A  (cytosol)
2. precorrin-8X methylmutase, EC 5.4.99.61
   H+ + Precorrin 8 → Hydrogenobyrinate  (cytosol)

Tetrahydrobiopterin
1. 6-pyruvoyltetrahydropterin synthase, EC 4.2.3.12
   2-Amino-4-hydroxy-6-(erythro-1,2,3-trihydroxypropyl)dihydropteridine triphosphate → Inorganic triphosphate + 6-Pyruvoyl-5,6,7,8-tetrahydropterin  (cytosol)

ROS Detoxification
1. catalase, EC 1.11.1.21, 1.11.1.6
   2 Hydrogen peroxide → O2 + 2 H2O  (cytosol)

Heme Degradation
1. Heme oxygenase 1, EC 1.14.99.3
   5 H+ + 3 O2 + 3 NADPH + Protoheme → 3 H2O + 3 NADP+ + Biliverdin + Fe2+ + Carbon monoxide  (cytosol)
2. Nad(p)h biliverdin reductase, EC 1.3.1.24
   H+ + NADPH + Biliverdin → NADP+ + Bilirubin  (cytosol)

PHB byosynthesis
1. acetoacetyl CoA reductase, EC 1.1.1.36
   H+ + NADPH + Acetoacetyl-CoA → NADP+ + (R)-3-Hydroxybutyryl-CoA  (cytosol)
2. PHB synthetasa
   (R)-3-Hydroxybutyryl-CoA + Growing PHB granule → CoA + PHB granule  (cytosol)

Respiration
1. polyphosphate kinase
   ATP + Diphosphate ⇌ ADP + Inorganic triphosphate  (cytosol)

Carbon fixation
1. Ribulose-bisphosphate carboxylase, EC 1.13.11, 4.1.1.39
   O2 + D-Ribulose 1,5-bisphosphate → 2 H+ + 3-Phospho-D-glycerate + 2-Phosphoglycolate  (cytosol)

TCA cycle
1. Pyruvate dehydrogenase (dihydrolipoamide dehydrogenase) reversible, EC 1.8.1, 1.8.1.4
   NAD+ + Dihydrolipoamide ⇌ H+ + NADH + Lipoamide  (cytosol)

Amino Acid Metabolism
1. puta3, EC 1.2.1.88, 1.5.1.12
   NAD+ + H2O + L-Glutamate 5-semialdehyde → 2 H+ + NADH + L-Glutamate  (cytosol)

Sulfur Cysteine and methionine metabolism
1. ferredoxin-sulfite reductase, EC 1.8.7.1
   8 H+ + 6 Reduced ferredoxin + Sulfite → 3 H2O + 6 Oxidized ferredoxin + Hydrogen sulfide  (cytosol)

Nucleotides
1. nucleoside-diphosphate kinase (ATP_dIDP), EC 2.7.4.6
   ATP + dIDP ⇌ ADP + dITP  (cytosol)
2. sulfate adenylyltransferase, EC 2.7.7.4
   ATP + H+ + Sulfate → Diphosphate + Adenosine 5'-phosphosulfate  (cytosol)

cyanophycin metabolism
1. Cyanophycinase
   2 H2O + Cyanophycin (multi-Larginyl-poli [L--aspartic acid]) polimer (n+2) → L-Aspartate + L-Arginine + Cyanophycin (multi-Larginyl-poli [L--aspartic acid]) polimer (n)  (cytosol)
2. Cyanophycin sinthetase
   2 ATP + L-Aspartate + L-Arginine + Cyanophycin (multi-Larginyl-poli [L--aspartic acid]) polimer (n) → 2 ADP + 2 H+ + 2 Phosphate + Cyanophycin (multi-Larginyl-poli [L--aspartic acid]) polimer (n+2)  (cytosol)

Central Metabolism
1. glycerol-3-phosphate dehydrogenase (FAD), EC 1.1.5.3, 1.1.99.5
   FAD [cytosol] + Glycerol 3-phosphate [cytosol] → Dihydroxyacetone phosphate [cytosol] + FADH2 [extracellular space]
2. ribulose-bisphosphate carboxylase, EC 4.1.1.39
   CO2 + H2O + D-Ribulose 1,5-bisphosphate → 2 H+ + 2 3-Phospho-D-glycerate  (cytosol)

Steroid biosynthesis
1. squalene mutase (cyclizing), EC 5.4.99.17
   Squalene → Diploptene  (cytosol)
2. squalene mutase (cyclizing), EC 4.2.1.129
   H2O + Squalene → Diplopterol  (cytosol)

Purine metabolism
1. nucleoside-diphosphate kinase (ATP_IDP), EC 2.7.4.6
   ATP + IDP ⇌ ADP + ITP  (cytosol)
2. adenine phosphoribosyltransferase, EC 2.4.2.7
   Diphosphate + 5-Amino-1-(5-Phospho-D-ribosyl)imidazole-4-carboxamide ⇌ 5-Phospho-alpha-D-ribose 1-diphosphate + C04051  (cytosol)

Sterol Metabolism
1. Squalene synthase, EC 2.5.1.21
   H+ + NADPH + 2 Farnesyl diphosphate → NADP+ + 2 Diphosphate + Squalene  (cytosol)

beta-Alanine metabolism
1. beta-Aminopropion aldehyde_NAD+ oxidoreductase
   NAD+ + H2O + beta-Aminopropion aldehyde → 2 H+ + NADH + beta-Alanine  (cytosol)

Pyridoxine Metabolism
1. pyridoxal oxidase, EC 1.4.3.5
   0.5 O2 + 2 H2O + Ammonium + Pyridoxal ⇌ 2 Hydrogen peroxide + Pyridoxamine  (cytosol)

NAD Metabolism
1. NMN synthetase, EC 2.4.2.12
   H+ + 5-Phospho-alpha-D-ribose 1-diphosphate + Nicotinamide → Diphosphate + NMN  (cytosol)
2. NAD synthase (glutamine-hydrolysing), EC 6.3.5.1
   ATP + H2O + L-Glutamine + Deamino-NAD+ → H+ + NAD+ + Diphosphate + L-Glutamate + AMP  (cytosol)

Pyrimidine metabolism
1. pyruvate kinase(5), EC 2.7.1.40
   H+ + Phosphoenolpyruvate + IDP → Pyruvate + ITP  (cytosol)
2. dCTP deaminase, EC 3.5.4.13
   H+ + H2O + CTP → Ammonium + UTP  (cytosol)

Hydrogen production
1. Bidirectional [NiFe] Hydrogenase, EC 1.12.1.3, 1.12.1.5
   H+ + NADPH ⇌ NADP+ + H2  (cytosol)

Gluconeogenesis
1. pyruvate dehydrogenase (lipoamide), EC 1.2.4.1
   H+ + Pyruvate + Lipoamide → CO2 + S-Acetyldihydrolipoamide  (cytosol)
2. pyruvate dehydrogenase (dihydrolipoamide) reversible, EC 2.3.1.12, 2.3.1.168
   CoA + S-Acetyldihydrolipoamide ⇌ Acetyl-CoA + Dihydrolipoamide  (cytosol)

Glycine, serine, alanine, and threonine metabolism
1. aspartate kinase, irreversible
   ATP + L-Aspartate → ADP + 4-Phospho-L-aspartate  (cytosol)
2. homoserine dehydrogenase (NADH)
   NAD+ + L-Homoserine ⇌ H+ + NADH + L-Aspartate 4-semialdehyde  (cytosol)

Polyprenyl Metabolism
1. decaprenyl synthase, EC 2.5.1.91
   Farnesyl diphosphate + 7 Isopentenyl diphosphate → 7 Diphosphate + all trans Decaprenyl diphosphate  (cytosol)
2. undecaprenyl-diphosphate synthase
   Isopentenyl diphosphate + all trans Decaprenyl diphosphate → Diphosphate + Undecaprenyl diphosphate  (cytosol)

Phenylalanine metabolism
1. Phenylpyruvate_oxygen oxidoreductase (hydroxylating,decarboxylating), EC 1.13.11.27
   O2 + Phenylpyruvate → CO2 + 2-Hydroxyphenylacetate  (cytosol)

Transport, Outer Membrane
1. Bicarbonate transport via diffusion (extracellular to periplasm)
   Bicarbonate [extracellular space] ⇌ Bicarbonate [periplasm]

Glycogen and sucrose metabolism
1. sucrose phosphate synthase, EC 2.4.1.14
   D-Fructose 6-phosphate + UDPglucose → H+ + UDP + Sucrose 6-phosphate  (cytosol)
2. sucrose-phosphate phosphatase, EC 3.1.3.24
   H2O + Sucrose 6-phosphate → Phosphate + Sucrose  (cytosol)

Tyrosine metabolism
1. 3,4-Dihydroxyphenylethyleneglycol_NAD+ oxidoreductase, EC 1.1.1.1
   H+ + 3,4-Dihydroxymandelaldehyde + NADH ⇌ 3,4-Dihydroxyphenylethyleneglycol + NAD+  (cytosol)
2. 4-Hydroxyphenylpyruvate_oxygen oxidoreductase, EC 1.13.11.27
   3-(4-Hydroxyphenyl)pyruvate + O2 → CO2 + Homogentisate  (cytosol)

Cholesterol metabolism
1. farnesyltranstransferase, EC 2.5.1.29
   Farnesyl diphosphate + Isopentenyl diphosphate → Diphosphate + Geranylgeranyl diphosphate  (cytosol)

Thiamin Biosynthesis
1. thiazole synthesis from xylulose
   Oxidized ferredoxin + L-Cysteine + L-Tyrosine + 1-deoxy-D-xylulose → H+ + CO2 + H2O + Pyruvate + Ammonium + Reduced ferredoxin + 4-Hydroxy-benzyl alcohol + 4-Methyl-5-(2-hydroxyethyl)-thiazole  (cytosol)

Thiamine metabolism
1. 4-amino-5-hydroxymethyl-2-methylpyrimidine synthetase
   2 H+ + 5-amino-1-(5-phospho-D-ribosyl)imidazole → Phosphate + 4-Amino-5-hydroxymethyl-2-methylpyrimidine + Glycolaldehyde  (cytosol)

CoA Biosynthesis
1. 4'-Phosphopantothenate:L-cysteine ligase, EC 6.3.2, 6.3.2.5
   ATP + L-Cysteine + D-4'-Phosphopantothenate → H+ + Diphosphate + AMP + N-((R)-4-Phosphopantothenoyl)-L-cysteine  (cytosol)

Transport, extracellular
1. co transport via diffusion (extracellular to periplasm)
   Carbon monoxide [extracellular space] ⇌ Carbon monoxide [periplasm]

Urea cycle/amino group metabolism
1. arginase, EC 3.5.3.1
   H2O + L-Arginine → Urea + Ornithine  (cytosol)

Calvin cycle/Pentose phosphate pathway
1. phosphoribulokinase, EC 2.7.1.19
   ATP + D-Ribulose 5-phosphate → ADP + H+ + D-Ribulose 1,5-bisphosphate  (cytosol)

Folate biosynthesis
1. dihydroneopterin aldolase
   Dihydroneopterin → Glycolaldehyde + 2-Amino-4-hydroxy-6-hydroxymethyl-7,8-dihydropteridine  (cytosol)
2. Dihydropteroate synthase
   4-Aminobenzoate + 2-Amino-4-hydroxy-6-hydroxymethyl-7,8-dihydropteridine → H2O + Dihydropteroate  (cytosol)

Biomass and maintenance functions
1. Nucleoside-triphosphatase (ATP), EC 3.6.1.15, 3.6.1.3, 3.6.1.5
   ATP + H2O → ADP + Phosphate + H+  (cytosol)

Galactose metabolism
1. UTP-glucose-1-phosphate uridylyltransferase
   H+ + UTP + D-Glucose 1-phosphate ⇌ Diphosphate + UDPglucose  (cytosol)
2. galactokinase
   ATP + D-Galactose → ADP + H+ + alpha-D-Galactose 1-phosphate  (cytosol)

IMP Biosynthesis
1. phosphoribosylaminoimidazole carboxylase, EC 4.1.1.21
   CO2 + 5-amino-1-(5-phospho-D-ribosyl)imidazole ⇌ H+ + 5-amino-1-(5-phospho-D-ribosyl)imidazole-4-carboxylate  (cytosol)

Transport, ABC system
1. Urea transport via ABC system (periplasm)
   ATP [cytosol] + H2O [cytosol] + Urea [periplasm] → ADP [cytosol] + H+ [cytosol] + Phosphate [cytosol] + Urea [cytosol]

Vitamin B12 metabolism
1. threonine-phosphate decarboxylase
   H+ + L-Threonine O-3-phosphate → CO2 + D-1-Aminopropan-2-ol O-phosphate  (cytosol)

COA SYNTHESIS
1. pantetheine-phosphate adenylyltransferase
   ATP + H+ + Pantetheine 4'-phosphate ⇌ Diphosphate + Dephospho-CoA  (cytosol)

Tryptophan metabolism
1. aldehyde dehydrogenase (indole-3-acetaldehyde, NAD), EC 1.2.1.3
   NAD+ + H2O + Indole-3-acetaldehyde → 2 H+ + NADH + Indole-3-acetate  (cytosol)

Peptidoglycan Metabolism
1. UDP-N-acetylmuramoyl-L-alanyl-D-glutamyl-L-lysyl-D-alanyl-D-alanine synthetase (gamma-glutamate), EC 6.3.2.10
   ATP + D-Alanyl-D-alanine + Reduced ferredoxin + UDP-N-acetylmuramoyl-L-alanyl-gamma-D-glutamyl-L-lysine → ADP + Phosphate + Oxidized ferredoxin + UDP-N-acetylmuramoyl-L-alanyl-gamma-D-glutamyl-L-lysyl-D-alanyl-D-alanine  (cytosol)

Glutathione metabolism
1. glutathione peridoxase
   Hydrogen peroxide + 2 Reduced glutathione ⇌ 2 H2O + Oxidized glutathione  (cytosol)
2. glutathione hydralase (periplasmic), EC 3.4.19, 3.4.19.13
   H2O + Reduced glutathione → L-Glutamate + Cys-Gly  (cytosol)

Glycine and Serine Metabolism
1. phosphoglycerate dehydrogenase reversible, EC 1.1.1.95
   NAD+ + 3-Phospho-D-glycerate → H+ + NADH + 3-Phosphohydroxypyruvate  (cytosol)
2. glycine hydroxymethyltransferase, reversible, EC 2.1.2.1
   5,6,7,8-Tetrahydrofolate + L-Serine ⇌ H2O + Glycine + 5,10-Methylenetetrahydrofolate  (cytosol)

Cofactor and Prosthetic Group Biosynthesis, Porphyrin and Chlorophyll Metabolism
1. cobaltochelatase, EC 6.6.1.2
   ATP + H2O + Co2+ + Hydrogenobyrinate a,c diamide → ADP + 2 H+ + Phosphate + Cob(II)yrinate a,c diamide  (cytosol)

Heme synthesis
1. glutamate-1-semialdehyde aminotransferase
   L-Glutamate 1-semialdehyde → 5-Amino-4-oxopentanoate  (cytosol)

Inositol phosphate metabolism
1. myo-Inositol-1-phosphate synthase, EC 5.5.1.4
   D-Glucose 6-phosphate → 1D-myo-Inositol 1-phosphate  (cytosol)

Terpenoid Biosynthesis
1. geranylgeranyl diphosphate reductase, EC 1.3.1.83
   3 H+ + 3 NADPH + Geranylgeranyl diphosphate → 3 NADP+ + Phytyl diphosphate  (cytosol)

Phenylalanine, tyrosine and tryptophan biosynthesis
1. Anthranilate synthase 2, EC 4.1.3.27
   chorismate + Ammonium → H+ + Pyruvate + H2O + Anthranilate  (cytosol)

Glycerolipid metabolism
1. D-Glyceraldehyde dehydrogenase, EC 1.2.1.3
   NAD+ + H2O + D-Glyceraldehyde ⇌ 2 H+ + NADH + (R)-Glycerate  (cytosol)

Phylloquinone biosynthesis
1. demethylphylloquinone methyltransferase, EC 2.1.1.163
   S-Adenosyl-L-methionine + Demethylphylloquinone → H+ + S-Adenosyl-L-homocysteine + Phylloquinone  (cytosol)

Glycine, serine and threonine metabolism
1. L-serine ammonia-lyase, EC 4.3.1.15, 4.3.1.17, 4.3.1.19
   L-Serine → Pyruvate + Ammonium  (cytosol)

Methionine and cysteine metabolism
1. serine O-acetyltransferase, irreversible
   Acetyl-CoA + L-Serine → CoA + O-Acetyl-L-serine  (cytosol)

Purine synthesis
1. phosphoribosylglycinamide synthetase
   ATP + Glycine + 5-Phospho-beta-D-ribosylamine → ADP + H+ + Phosphate + N1-(5-Phospho-D-ribosyl)glycinamide  (cytosol)
2. phosphoribosylaminoimidazolesuccinocarboxamide synthase
   ATP + L-Aspartate + 5-amino-1-(5-phospho-D-ribosyl)imidazole-4-carboxylate ⇌ ADP + H+ + Phosphate + (S)-2-[5-Amino-1-(5-phospho-D-ribosyl)imidazole-4-carboxamido]succinate  (cytosol)

UREA CYCLE
1. urease, EC 3.5.1.5
   2 H+ + H2O + Urea → CO2 + 2 Ammonium  (cytosol)

Photorespiration/Glyoxylate Degredation
1. oxalate decarboxylase, EC 4.1.1.2
   H+ + Oxalate → CO2 + Formate  (cytosol)

Transport: Thylakoid Membrane
1. O2 transport (diffusion), lumen
   O2 [thylakoid lumen] ⇌ O2 [cytosol]
2. H2O transport via diffusion (tilacoid)
   H2O [thylakoid lumen] ⇌ H2O [cytosol]

Aminosugar metabolism
1. UDP-N-acetyl-D-glucosamine 2-epimerase (Hydrolysis), EC 3.2.1.183, 5.1.3.14, 5.1.3.7
   H2O + UDP-N-acetyl-D-glucosamine ⇌ H+ + UDP + N-Acetyl-D-mannosamine  (cytosol)

Carbohydrate Metabolism
1. Acetolactate decarboxylase, EC 4.1.1.5
   (S)-2-Acetolactate + H+ ⇌ CO2 + R-Acetoin  (cytosol)